One subsystem of MAG1 (Sahak212/metabolic_models), a genome-scale metabolic model of an organism or community that the file does not name: 5 reactions and 3 genes.

1. geranylgeranyl-diphosphate:isopentenyl-diphosphate transtransferase, EC 2.5.1.81
   Isopentenyldiphosphate + Geranylgeranyl diphosphate -> H+ + PPi + pendp  (cytosol)
   Genes: gnl_Prokka_MAG1_2_196970_197845

2. CDP-2,3-di-O-geranylgeranyl-sn-glycerol synthase, EC 2.7.7.67
   CTP + digeranylgeranylglyceryl phosphate -> PPi + CDP-2,3-digeranylgeranyl-sn-glycerol  (cytosol)
   Genes: gnl_Prokka_MAG1_2_331026_331523

3. CTP:2,3-bis-O-(geranylgeranyl)-sn-glycerol-1-phosphatecytidylyltransferase, EC 2.7.7.67
   H+ + CTP + 2,3-Bis-O-(geranylgeranyl)glycerol 1-phosphate <-> PPi + CDP-2,3-bis-O-(geranylgeranyl)-sn-glycerol  (cytosol)
   Genes: gnl_Prokka_MAG1_2_331026_331523

4. sn-Glycerol-1-phosphate:NAD 2-oxidoreductase, EC 1.1.1.261
   NAD + DL-Glyceryl 1-phosphate <-> 2 H+ + NADH + Glycerone-phosphate  (cytosol)
   Genes: gnl_Prokka_MAG1_2_1281623_1280544

5. sn-Glycerol-1-phosphate:NADP 2-oxidoreductase, EC 1.1.1.261
   NADP + DL-Glyceryl 1-phosphate <-> 2 H+ + NADPH + Glycerone-phosphate  (cytosol)
   Genes: gnl_Prokka_MAG1_2_1281623_1280544

Genes: gnl_Prokka_MAG1_2_196970_197845, gnl_Prokka_MAG1_2_331026_331523, gnl_Prokka_MAG1_2_1281623_1280544

Subsystem: C25,25 CDP-archaeol biosynthesis